D-Amino acid metabolism - Peribacillus sp. S4
KEGG pathway pers00470
Organism: Peribacillus sp. S4 (Prokaryotes > Bacteria > Bacilli > Peribacillus)
Derived from the reference map by orthology, which does not show that the pathway is active here.
Only part of this genome's gene assignments is listed here.
Class: Metabolism > Metabolism of other amino acids

Reactions:
  D-Arginine => D-Ornithine. D-Arginine + H2O <=> D-Ornithine + Urea (R02458, EC 3.5.3.10). Catalysed by guanidinobutyrase / D-arginase: speB (ACJ9PY_15975), speB (ACJ9PY_23080).
  D-Ornithine <=> 5-Amino-2-oxopentanoic acid. D-Ornithine + 2-Oxo acid <=> 5-Amino-2-oxopentanoic acid + D-Amino acid (R02459, EC 2.6.1.21). Catalysed by D-alanine transaminase: dat (ACJ9PY_19700).
  D-Arginine <=> 5-Guanidino-2-oxopentanoate. D-Arginine + 2-Oxo acid <=> 5-Guanidino-2-oxopentanoate + D-Amino acid (R02924, EC 2.6.1.21). Catalysed by D-alanine transaminase: dat.
  L-Alanine <=> D-Alanine (R00401, EC 5.1.1.1). Catalysed by alanine racemase: alr (ACJ9PY_01465).
  D-Alanine <=> Pyruvate. D-Alanine + 2-Oxoglutarate <=> Pyruvate + D-Glutamate (R01148, EC 2.6.1.21). Catalysed by D-alanine transaminase: dat.
  D-Alanine <=> Pyruvate. D-Amino acid + Pyruvate <=> 2-Oxo acid + D-Alanine (R01344, EC 2.6.1.21). Catalysed by D-alanine transaminase: dat.
  D-Glutamine => D-Glutamate. D-Glutamine + H2O <=> D-Glutamate + Ammonia (R01579, EC 3.5.1.2). Catalysed by phosphoribosylformylglycinamidine synthase subunit PurQ / glutaminase: purQ (ACJ9PY_02225).
  D-Glutamate => UDP-N-acetylmuramoyl-L-alanyl-D-glutamate. ATP + UDP-N-acetylmuramoyl-L-alanine + D-Glutamate <=> ADP + Orthophosphate + UDP-N-acetylmuramoyl-L-alanyl-D-glutamate (R02783, EC 6.3.2.9). Catalysed by UDP-N-acetylmuramoylalanine--D-glutamate ligase: murD (ACJ9PY_07800).
  L-Glutamate <=> D-Glutamate (R00260, EC 5.1.1.3). Catalysed by glutamate racemase: racE (ACJ9PY_18935).
  D-Phenylalanine <=> Phenylpyruvate. D-Phenylalanine + 2-Oxoglutarate <=> Phenylpyruvate + D-Glutamate (R01582, EC 2.6.1.21). Catalysed by D-alanine transaminase: dat.
  LL-2,6-Diaminoheptanedioate <=> meso-2,6-Diaminoheptanedioate (R02735, EC 5.1.1.7). Catalysed by diaminopimelate epimerase: dapF (ACJ9PY_14850).
  meso-2,6-Diaminoheptanedioate => L-Lysine. meso-2,6-Diaminoheptanedioate <=> L-Lysine + CO2 (R00451, EC 4.1.1.20). Catalysed by diaminopimelate decarboxylase: lysA (ACJ9PY_16875).
  D-Lysine => 6-Amino-2-oxohexanoate. D-Lysine + 2-Oxo acid <=> 6-Amino-2-oxohexanoate + D-Amino acid (R02851, EC 2.6.1.21). Catalysed by D-alanine transaminase: dat.
